AGORA2 Escherichia coli DEC2A: Fatty acid biosynthesis
Organism: Escherichia coli DEC2A
3 reactions and 2 genes.

- 3-Hydroxy-OPC4-CoA + NAD+ <-> 3-Oxo-OPC4-CoA + H+ + NADH in the cytosol. 3-Hydroxy-OPC4-CoA :NAD+ Oxidoreductase, encoded by BD68_RS09830 or BD68_RS02425.
- 3-Hydroxy-OPC6-CoA + NAD+ <-> 3-Oxo-OPC6-CoA + H+ + NADH in the cytosol. 3-Hydroxy-OPC6-CoA:NAD+ Oxidoreductase, encoded by BD68_RS02425 or BD68_RS09830.
- 3-Hydroxy-OPC8-CoA + NAD+ <-> 3-Oxo-OPC8-CoA + H+ + NADH in the cytosol. 3-Hydroxy-OPC8-CoA:NAD+ Oxidoreductase, encoded by BD68_RS02425 or BD68_RS09830.